2702.425 (emmamglass/bacterialvaginosis_interactions): Streptomycin biosynthesis
Organism: Gardnerella vaginalis
6 reactions and 11 genes.
The model file names no subsystems; reactions are grouped by the subsystem or pathway that their identifiers have in BiGG, VMH, KEGG or MetaCyc, so a group may be only a fragment of its pathway.
The model names genes by KEGG entries, such as pmo:Pmob_0855. These are probably homologs, not this organism's own genes.

reaction | equation | compartment | EC | gene rule | PMID
Hexokinase | ATP + D-Glucose ⇌ ADP + H+ + D-glucose-6-phosphate | cytosol | 2.7.1.1, 2.7.1.2 | pmo:Pmob_0855 or tto:Thethe_01622 or art:Arth_0580 or gvg:HMPREF0421_20897 or cth:Cthe_0390 or gvh:HMPREF9231_0053 | -
1D-myo-inositol-3-phosphate lyase (isomerizing) | 6-O-phosphonato-alpha-D-glucopyranose → Inositol 3-phosphate | cytosol | 5.5.1.4 | gvh:HMPREF9231_1287 | -
Myo-Inositol-1(Or 4)-Monophosphatase | H2O + Inositol 3-phosphate → Phosphate + L-Inositol | cytosol | 3.1.3.25 | gvg:HMPREF0421_20796 | -
Dttp:Alpha-D-Glucose-1-Phosphate Thymidylyltransferase | TTP + Glucose-1-phosphate ⇌ PPi + dTDPglucose | cytosol | 2.7.7.24 | gvg:HMPREF0421_20399 | -
Dtdp-Glucose 4,6-Dehydratase | dTDPglucose → H2O + dTDP-4-oxo-6-deoxy-D-glucose | cytosol | 4.2.1.46 | gvh:HMPREF9231_1155 | -
dTDP-4-dehydro-6-deoxy-D-glucose 3,5-epimerase | dTDP-4-oxo-6-deoxy-D-glucose ⇌ dTDP-4-oxo-L-rhamnose | cytosol | 5.1.3.13 | mhos:CXR34_13810 | -